One subsystem of Path2Models BMID000000141229, a genome-scale metabolic model of Xylella fastidiosa (strain M12): 1 reaction and 3 genes.
The model assigns no subsystems; reactions are grouped by the KEGG pathway of their KEGG reaction, so a group may be only a fragment of its pathway. Arrows are two-way because the pipeline did not curate directions.

reaction | equation | compartment | EC | gene rule | PMID
(1S,2R)-1-C-(indol-3-yl)glycerol 3-phosphate D-glyceraldehyde-3-phosphate-lyase | indole + D-glyceraldehyde 3-phosphate <-> (1S,2R)-1-C-(indol-3-yl)glycerol 3-phosphate(2-) | intracellular | 4.1.2.8, 4.2.1.20 | Xfasm12_0729 or MetaCyc_GH0D_756_MONOMER or MetaCyc_GH0D_757_MONOMER | -

Subsystem: Benzoxazinoid biosynthesis